Faecimonas_intestinavium_corn_gapFilled_adapted (ParkinsonLab/Chicken_microbiome): mycolate biosynthesis
Organism: an organism or community that the file does not name
28 reactions and 1 gene.

reaction | equation | compartment | EC | gene rule | PMID
rxn05322_c0: Butyryl-[acyl-carrier protein]:malonyl-CoA C-acyltransferase(decarboxylating, oxoacyl- and enoyl-reducing) | H+ + NADH + But-2-enoyl-[acyl-carrier protein] -> NAD + Butyryl-ACP | cytosol | 2.3.1.85, 2.3.1.86 | k141_289_4450_6138 | -
rxn05346_c0: butyryl-[acyl-carrier protein]:malonyl-[acyl-carrier-protein] C-acyltransferase (decarboxylating) | H+ + Butyryl-ACP + Malonyl-acyl-carrierprotein- -> CO2 + 3-Oxohexanoyl-[acp] + ACP | cytosol | 2.3.1.85, 2.3.1.86 | k141_289_4450_6138 | -
rxn05337_c0: (3R)-3-Hydroxyhexanoyl-[acyl-carrier-protein]:NADP+ oxidoreductase | NADP + D-3-Hydroxyhexanoyl-[acp] <-> H+ + NADPH + 3-Oxohexanoyl-[acp] | cytosol | 2.3.1.85, 2.3.1.86 | k141_289_4450_6138 | -
rxn05349_c0: acetyl-CoA:[acyl-carrier-protein] S-acetyltransferase | Acetyl-CoA + ACP <-> CoA + Acetyl-ACP | cytosol | 2.3.1.85, 2.3.1.86 | k141_289_4450_6138 | -
rxn05347_c0: Acyl-[acyl-carrier-protein]:malonyl-[acyl-carrier-protein] C-acyltransferase (decarboxylating) | H+ + Malonyl-acyl-carrierprotein- + Acetyl-ACP -> CO2 + Acetoacetyl-ACP + ACP | cytosol | 2.3.1.85, 2.3.1.86 | k141_289_4450_6138 | -
rxn05339_c0: (3R)-3-Hydroxybutanoyl-[acyl-carrier protein]:NADP+ oxidoreductase | NADP + (R)-3-Hydroxybutanoyl-[acyl-carrier protein] <-> H+ + NADPH + Acetoacetyl-ACP | cytosol | 2.3.1.85, 2.3.1.86 | k141_289_4450_6138 | -
rxn05465_c0: Malonyl-CoA:[acyl-carrier-protein] S-malonyltransferase | Malonyl-CoA + ACP -> CoA + Malonyl-acyl-carrierprotein- | cytosol | 2.3.1.85, 2.3.1.86 | k141_289_4450_6138 | -
rxn05343_c0: Octanoyl-[acyl-carrier protein]:malonyl-[acyl-carrier-protein] C-acyltransferase (decarboxylating) | H+ + Octanoyl-ACP + Malonyl-acyl-carrierprotein- -> CO2 + 3-oxodecanoyl-acp + ACP | cytosol | 2.3.1.85, 2.3.1.86 | k141_289_4450_6138 | -
rxn05338_c0: (3R)-3-Hydroxydecanoyl-[acyl-carrier-protein]:NADP+ oxidoreductase | H+ + NADPH + 3-oxodecanoyl-acp -> NADP + (R)-3-Hydroxydecanoyl-[acyl-carrier protein] | cytosol | 2.3.1.85, 2.3.1.86 | k141_289_4450_6138 | -
rxn05333_c0: (3R)-3-Hydroxybutanoyl-[acyl-carrier-protein] hydro-lyase | (R)-3-Hydroxydecanoyl-[acyl-carrier protein] <-> H2O + (2E)-Decenoyl-[acp] | cytosol | 2.3.1.85, 2.3.1.86 | k141_289_4450_6138 | -
rxn05327_c0: Decanoyl-[acyl-carrier protein]:malonyl-CoA C-acyltransferase(decarboxylating, oxoacyl- and enoyl-reducing) | H+ + NADH + (2E)-Decenoyl-[acp] -> NAD + Decanoyl-ACP | cytosol | 2.3.1.85, 2.3.1.86 | k141_289_4450_6138 | -
rxn05348_c0: Decanoyl-[acyl-carrier protein]:malonyl-[acyl-carrier-protein] C-acyltransferase (decarboxylating) | H+ + Decanoyl-ACP + Malonyl-acyl-carrierprotein- -> CO2 + 3-oxododecanoyl-acp + ACP | cytosol | 2.3.1.85, 2.3.1.86 | k141_289_4450_6138 | -
rxn05340_c0: (3R)-3-Hydroxydodecanoyl-[acyl-carrier-protein]:NADP+ oxidoreductase | NADP + D-3-Hydroxydodecanoyl-[acp] <-> H+ + NADPH + 3-oxododecanoyl-acp | cytosol | 2.3.1.85, 2.3.1.86 | k141_289_4450_6138 | -
rxn05344_c0: Tetradecanoyl-[acyl-carrier protein]:malonyl-[acyl-carrier-protein] C-acyltransferase (decarboxylating) | H+ + Myristoyl-ACP + Malonyl-acyl-carrierprotein- -> CO2 + 3-oxohexadecanoyl-acp + ACP | cytosol | 2.3.1.85, 2.3.1.86 | k141_289_4450_6138 | -
rxn05336_c0: (3R)-3-Hydroxypalmitoyl-[acyl-carrier-protein]:NADP+ oxidoreductase | NADP + R-3-hydroxypalmitoyl-acyl-carrierprotein- <-> H+ + NADPH + 3-oxohexadecanoyl-acp | cytosol | 2.3.1.85, 2.3.1.86 | k141_289_4450_6138 | -
rxn05345_c0: dodecanoyl-[acyl-carrier-protein]:malonyl-[acyl-carrier-protein] C-acyltransferase (decarboxylating) | H+ + Dodecanoyl-ACP + Malonyl-acyl-carrierprotein- -> CO2 + 3-oxotetradecanoyl-acp + ACP | cytosol | 2.3.1.85, 2.3.1.86 | k141_289_4450_6138 | -
rxn05342_c0: (3R)-3-Hydroxytetradecanoyl-[acyl-carrier-protein]:NADP+ oxidoreductase | NADP + HMA <-> H+ + NADPH + 3-oxotetradecanoyl-acp | cytosol | 2.3.1.85, 2.3.1.86 | k141_289_4450_6138 | -
rxn05350_c0: hexanoyl-[acyl-carrier protein]:malonyl-[acyl-carrier-protein] C-acyltransferase (decarboxylating) | H+ + Hexanoyl-ACP + Malonyl-acyl-carrierprotein- -> CO2 + 3-oxooctanoyl-acp + ACP | cytosol | 2.3.1.85, 2.3.1.86 | k141_289_4450_6138 | -
rxn05341_c0: (3R)-3-Hydroxyoctanoyl-[acyl-carrier-protein]:NADP+ oxidoreductase | NADP + (R)-3-Hydroxyoctanoyl-[acyl-carrier protein] <-> H+ + NADPH + 3-oxooctanoyl-acp | cytosol | 2.3.1.85, 2.3.1.86 | k141_289_4450_6138 | -
rxn05324_c0: Dodecanoyl-[acyl-carrier protein]:malonyl-CoA C-acyltransferase(decarboxylating, oxoacyl- and enoyl-reducing) | H+ + NADH + (2E)-Dodecenoyl-[acp] -> NAD + Dodecanoyl-ACP | cytosol | 2.3.1.85, 2.3.1.86 | k141_289_4450_6138 | -
rxn05330_c0: (3R)-3-Hydroxybutanoyl-[acyl-carrier-protein] hydro-lyase | D-3-Hydroxyhexanoyl-[acp] <-> H2O + (2E)-Hexenoyl-[acp] | cytosol | 2.3.1.85, 2.3.1.86 | k141_289_4450_6138 | -
rxn05326_c0: Hexanoyl-[acyl-carrier protein]:malonyl-CoA C-acyltransferase(decarboxylating, oxoacyl- and enoyl-reducing) | H+ + NADH + (2E)-Hexenoyl-[acp] -> NAD + Hexanoyl-ACP | cytosol | 2.3.1.85, 2.3.1.86 | k141_289_4450_6138 | -
rxn05332_c0: (3R)-3-Hydroxypalmitoyl-[acyl-carrier-protein] hydro-lyase | R-3-hydroxypalmitoyl-acyl-carrierprotein- <-> H2O + (2E)-Hexadecenoyl-[acp] | cytosol | 2.3.1.85, 2.3.1.86 | k141_289_4450_6138 | -
rxn05328_c0: Hexadecanoyl-[acyl-carrier protein]:malonyl-CoA C-acyltransferase(decarboxylating, oxoacyl- and enoyl-reducing) | H+ + NADH + (2E)-Hexadecenoyl-[acp] -> NAD + hexadecanoyl-acp | cytosol | 2.3.1.85, 2.3.1.86 | k141_289_4450_6138 | -
rxn05334_c0: (3R)-3-Hydroxybutanoyl-[acyl-carrier-protein] hydro-lyase | (R)-3-Hydroxyoctanoyl-[acyl-carrier protein] -> H2O + (2E)-Octenoyl-[acp] | cytosol | 2.3.1.85, 2.3.1.86 | k141_289_4450_6138 | -
rxn05325_c0: Octanoyl-[acyl-carrier protein]:malonyl-CoA C-acyltransferase(decarboxylating, oxoacyl- and enoyl-reducing) | H+ + NADH + (2E)-Octenoyl-[acp] -> NAD + Octanoyl-ACP | cytosol | 2.3.1.85, 2.3.1.86 | k141_289_4450_6138 | -
rxn05335_c0: (3R)-3-Hydroxypalmitoyl-[acyl-carrier-protein] hydro-lyase | HMA <-> H2O + (2E)-Tetradecenoyl-[acp] | cytosol | 2.3.1.85, 2.3.1.86 | k141_289_4450_6138 | -
rxn05323_c0: Tetradecanoyl-[acyl-carrier protein]:malonyl-CoA C-acyltransferase(decarboxylating, oxoacyl- and enoyl-reducing) | H+ + NADH + (2E)-Tetradecenoyl-[acp] -> NAD + Myristoyl-ACP | cytosol | 2.3.1.85, 2.3.1.86 | k141_289_4450_6138 | -